1624.699 (emmamglass/ProbioticsAndWomensHealth): Phenylalanine metabolism
Organism: Ligilactobacillus salivarius
12 reactions and 12 genes.
The model file names no subsystems; reactions are grouped by the subsystem or pathway that their identifiers have in BiGG, VMH, KEGG or MetaCyc, so a group may be only a fragment of its pathway.
The model names genes by KEGG entries, such as ntd:EGO55_09415. These are probably homologs, not this organism's own genes.

1. trans-Cinnamate,NADH:oxygen oxidoreductase (2,3-hydroxylating) (rxn04598_c), EC 1.14.12.19
   (E)-Cinnamate + NADH + O2 + H+ -> cis-3-(3-Carboxyethenyl)-3,5-cyclohexadiene-1,2-diol + NAD  (cytosol)
   Genes: ntd:EGO55_09415 or maq:Maqu_0601

2. 3-phenylpropanoate,NADH:oxygen oxidoreductase (2,3-hydroxylating) (rxn04597_c), EC 1.14.12.19
   Phenylpropanoate + NADH + O2 + H+ -> cis-3-(3-carboxyethyl)-3,5-cyclohexadiene-1,2-diol + NAD  (cytosol)
   Genes: ntd:EGO55_09415 or maq:Maqu_0601

3. 2,3-Dehydroadipyl-Coa Hydratase (rxn37816_c), EC 4.2.1.17
   (3S)-3-Hydroxyadipyl-CoA <-> 5-Carboxy-2-pentenoyl-CoA + H2O  (cytosol)
   Genes: dex:HWD60_13890

4. Acetaldehyde Dehydrogenase (Acetylating) (rxn32711_c), EC 1.2.1.10
   NAD + CoA + Acetaldehyde <-> NADH + Acetyl-CoA + H+  (cytosol)
   Genes: lsl:LSL_1901

5. Succinyl-CoA:acetyl-CoA C-acyltransferase (rxn00598_c), EC 2.3.1.-, 2.3.1.16, 2.3.1.174
   Acetyl-CoA + Succinyl-CoA <-> 3-Oxoadipyl-CoA + CoA  (cytosol)

6. 3-Hydroxyadipyl-Coa Dehydrogenase (rxn37809_c), EC 1.1.1.157, 1.1.1.35
   NAD + (3S)-3-Hydroxyadipyl-CoA <-> 3-Oxoadipyl-CoA + NADH + H+  (cytosol)
   Genes: lsl:LSL_0136

7. 2-oxopent-4-enoate hydratase (rxn01893_c), EC 4.2.1.80
   Oxopent-4-enoate + H2O <-> 4-Hydroxy-2-oxovalerate  (cytosol)
   Genes: ebw:BWG_0239

8. 2-phenylacetamide amidohydrolase (rxn32389_c), EC 3.5.1.4
   2-Phenylacetamide + H2O + H+ <-> NH3 + PACT  (cytosol)
   Genes: lagg:B0E33_10030

9. Phenylacetate-Coa Ligase (rxn30045_c), EC 6.2.1.30
   PACT + ATP + CoA -> Phenylacetyl-CoA + PPi + AMP + 2 H+  (cytosol)
   Genes: dwd:DSCW_47150

10. Phenylpyruvate Dioxygenase (rxn38314_c), EC 1.13.11.27
   O2 + Phenylpyruvate -> 2-Hydroxyphenylacetate + CO2  (cytosol)
   Genes: mars:A8C75_03795

11. Phenylalanine Transaminase (rxn38254_c), EC 2.6.1.1, 2.6.1.5, 2.6.1.57
   L-Glutamate + Phenylpyruvate <-> 2-Oxoglutarate + L-Phenylalanine  (cytosol)
   Genes: thq:T2812B_07765 or mdv:C5Q96_00430

12. D-Phenylalanine:2-oxoglutarate aminotransferase (rxn01156_c), EC 2.6.1.21
   D-Phenylalanine + 2-Oxoglutarate <-> Phenylpyruvate + D-Glutamate  (cytosol)
   Genes: lsl:LSL_1670

Genes: mars:A8C75_03795, ntd:EGO55_09415, maq:Maqu_0601, dwd:DSCW_47150, thq:T2812B_07765, mdv:C5Q96_00430, dex:HWD60_13890, lsl:LSL_1901, lsl:LSL_0136, lsl:LSL_1670, ebw:BWG_0239, lagg:B0E33_10030